One subsystem of m9-EX_glc__D_e10.0Context_Model (extrevaro/e-merlin), a genome-scale metabolic model of Escherichia coli str. K-12 substr. MG1655: 154 reactions and 140 genes.
The model file names no subsystems; reactions are grouped by the subsystem or pathway that their identifiers have in BiGG, VMH, KEGG or MetaCyc, so a group may be only a fragment of its pathway.

reaction | equation | compartment | EC | gene rule | PMID
1,4-alpha-D-glucan transport via ABC system (periplasm) | 1,4-alpha-D-glucan [periplasm] + ATP C10H12N5O13P3 [cytosol] + H2O [cytosol] => 1,4-alpha-D-glucan [cytosol] + ADP C10H12N5O10P2 [cytosol] + H+ [cytosol] + Phosphate [cytosol] | several | - | malG [b4032] and malF [b4033] and malE [b4034] and malK [b4035] | -
5-Methylthio-D-ribose transport via proton symport (periplasm) | 5-Methylthio-D-ribose [cytosol] + H+ [cytosol] => 5-Methylthio-D-ribose [periplasm] + H+ [periplasm] | several | - | - | -
Acetoacetate transport via proton symport  (periplasm) | Acetoacetate [periplasm] + H+ [periplasm] <=> Acetoacetate [cytosol] + H+ [cytosol] | several | - | atoE [b2223] | -
O-Acetyl-L-serine export via facilitated transport | O-Acetyl-L-serine [cytosol] => O-Acetyl-L-serine [periplasm] | several | - | eamA [b1533] or eamB [b2578] | -
Acetate reversible transport via proton symport (periplasm) | Acetate [periplasm] + H+ [periplasm] <=> Acetate [cytosol] + H+ [cytosol] | several | - | - | -
Na+/Acetate symport (periplasm) | Acetate [periplasm] + Sodium [periplasm] => Acetate [cytosol] + Sodium [cytosol] | several | - | actP [b4067] | -
D-alanyl-D-alanine (DalaDala) transport via ABC system (periplasm) | D-Alanyl-D-alanine [periplasm] + ATP C10H12N5O13P3 [cytosol] + H2O [cytosol] => ADP C10H12N5O10P2 [cytosol] + D-Alanyl-D-alanine [cytosol] + H+ [cytosol] + Phosphate [cytosol] | several | - | (ddpF [b1483] and ddpD [b1484] and ddpC [b1485] and ddpB [b1486] and ddpA [b1487]) or (dppF [b3540] and dppD [b3541] and dppC [b3542] and dppB [b3543] and dppA [b3544]) | -
Adenine transport via proton symport (reversible) (periplasm) | Adenine [periplasm] + H+ [periplasm] <=> Adenine [cytosol] + H+ [cytosol] | several | - | xanP [b3654] or adeP [b3714] | -
Adenosine transport in via proton symport (periplasm) | Adenosine [periplasm] + H+ [periplasm] => Adenosine [cytosol] + H+ [cytosol] | several | - | nupC [b2393] or nupG [b2964] | -
Allantoin transport in via proton symport (periplasm) | Allantoin [periplasm] + H+ [periplasm] <=> Allantoin [cytosol] + H+ [cytosol] | several | - | allW [b0511] | -
D-allose transport via ABC system (periplasm) | D-Allose [periplasm] + ATP C10H12N5O13P3 [cytosol] + H2O [cytosol] => ADP C10H12N5O10P2 [cytosol] + D-Allose [cytosol] + H+ [cytosol] + Phosphate [cytosol] | several | - | alsC [b4086] and alsA [b4087] and alsB [b4088] | -
L-asparagine reversible transport via proton symport (periplasm) | L-Asparagine [periplasm] + H+ [periplasm] <=> L-Asparagine [cytosol] + H+ [cytosol] | several | - | ansP [b1453] | -
Arsenite efflux via ATP hydrolysis (periplasm) | Arsenite [cytosol] + ATP C10H12N5O13P3 [cytosol] + H2O [cytosol] => ADP C10H12N5O10P2 [cytosol] + Arsenite [periplasm] + H+ [cytosol] + Phosphate [cytosol] | several | 3.6.3.16 | arsB [b3502] | -
Aspartate transport via proton symport (2 H) (periplasm) | L-Aspartate [periplasm] + 2 H+ [periplasm] => L-Aspartate [cytosol] + 2 H+ [cytosol] | several | - | dctA [b3528] | -
L-asparate transport via proton symport (3 H) (periplasm) | L-Aspartate [periplasm] + 3 H+ [periplasm] => L-Aspartate [cytosol] + 3 H+ [cytosol] | several | - | dcuB [b4123] or dcuA [b4138] | -
L-aspartate transport in via proton symport (periplasm) | L-Aspartate [periplasm] + H+ [periplasm] => L-Aspartate [cytosol] + H+ [cytosol] | several | - | gltP [b4077] | -
Cob(1)alamin transport via ABC system (periplasm) | ATP C10H12N5O13P3 [cytosol] + Cob(I)alamin [periplasm] + H2O [cytosol] => ADP C10H12N5O10P2 [cytosol] + Cob(I)alamin [cytosol] + H+ [cytosol] + Phosphate [cytosol] | several | 3.6.3.33 | btuF [b0158] and btuD [b1709] and btuC [b1711] | -
Butanesulfonate transport via ABC system (periplasm) | ATP C10H12N5O13P3 [cytosol] + Butanesulfonate [periplasm] + H2O [cytosol] => ADP C10H12N5O10P2 [cytosol] + Butanesulfonate [cytosol] + H+ [cytosol] + Phosphate [cytosol] | several | - | (tauA [b0365] and tauB [b0366] and tauC [b0367]) or (ssuB [b0933] and ssuC [b0934] and ssuA [b0936]) | -
L-Cysteinylglycine (Cys-Gly) transport via ABC system (periplasm) | ATP C10H12N5O13P3 [cytosol] + Cys Gly C5H10N2O3S [periplasm] + H2O [cytosol] => ADP C10H12N5O10P2 [cytosol] + Cys Gly C5H10N2O3S [cytosol] + H+ [cytosol] + Phosphate [cytosol] | several | - | dppF [b3540] and dppD [b3541] and dppC [b3542] and dppB [b3543] and dppA [b3544] | -
Choline transport via proton symport (periplasm) | Choline C5H14NO [periplasm] + H+ [periplasm] => Choline C5H14NO [cytosol] + H+ [cytosol] | several | - | betT [b0314] or yeaV [b1801] | -
Butyrate transport via proton symport, reversible (periplasm) | Butyrate (n-C4:0) [periplasm] + H+ [periplasm] <=> Butyrate (n-C4:0) [cytosol] + H+ [cytosol] | several | - | atoE [b2223] | -
Lysine/Cadaverine antiporter (periplasm) | 1,5-Diaminopentane [cytosol] + H+ [periplasm] + L-Lysine [periplasm] => 1,5-Diaminopentane [periplasm] + H+ [cytosol] + L-Lysine [cytosol] | several | - | cadB [b4132] | -
CO2 transporter via diffusion (periplasm) | CO2 [periplasm] <=> CO2 [cytosol] | several | - | none (spontaneous) | -
Coprogen transport via ABC system (periplasm) | ATP C10H12N5O13P3 [cytosol] + Coprogen [periplasm] + H2O [cytosol] => ADP C10H12N5O10P2 [cytosol] + Coprogen [cytosol] + H+ [cytosol] + Phosphate [cytosol] | several | - | fhuC [b0151] and fhuD [b0152] and fhuB [b0153] | -
L-cysteine export via facilitated transport | L-Cysteine [cytosol] => L-Cysteine [periplasm] | several | - | eamA [b1533] or eamB [b2578] | -
Carnitine/butyrobetaine antiporter (periplasm) | L-Carnitine [periplasm] + Gamma-butyrobetaine [cytosol] => L-Carnitine [cytosol] + Gamma-butyrobetaine [periplasm] | several | - | caiT [b0040] | -
L-carnitine/D-carnitine antiporter (periplasm) | D-Carnitine [cytosol] + L-Carnitine [periplasm] => D-Carnitine [periplasm] + L-Carnitine [cytosol] | several | - | caiT [b0040] | -
Cytidine transport in via proton symport (periplasm) | Cytidine [periplasm] + H+ [periplasm] => Cytidine [cytosol] + H+ [cytosol] | several | - | nupC [b2393] or nupG [b2964] | -
Aerobactin transport via ABC system (periplasm) | Aerobactin [periplasm] + ATP C10H12N5O13P3 [cytosol] + H2O [cytosol] => ADP C10H12N5O10P2 [cytosol] + Aerobactin [cytosol] + H+ [cytosol] + Phosphate [cytosol] | several | - | fhuC [b0151] and fhuD [b0152] and fhuB [b0153] | -
Deoxyadenosine transport in via proton symport (periplasm) | Deoxyadenosine [periplasm] + H+ [periplasm] => Deoxyadenosine [cytosol] + H+ [cytosol] | several | - | nupC [b2393] or nupG [b2964] | -
D-alanine transport in via proton symport (periplasm) | D-Alanine [periplasm] + H+ [periplasm] => D-Alanine [cytosol] + H+ [cytosol] | several | - | cycA [b4208] | -
Deoxycytidine transport in via proton symport (periplasm) | Deoxycytidine [periplasm] + H+ [periplasm] => Deoxycytidine [cytosol] + H+ [cytosol] | several | - | nupC [b2393] or nupG [b2964] | -
Arginine/ornithine antiporter (periplasm) | L-Arginine [periplasm] + Ornithine [cytosol] <=> L-Arginine [cytosol] + Ornithine [periplasm] | several | - | ydgI [b1605] | -
Putrescine/ornithine antiporter (periplasm) | Ornithine [cytosol] + Putrescine [periplasm] <=> Ornithine [periplasm] + Putrescine [cytosol] | several | - | potE [b0692] | -
Deoxyuridine transport in via proton symport (periplasm) | Deoxyuridine [periplasm] + H+ [periplasm] => Deoxyuridine [cytosol] + H+ [cytosol] | several | - | nupC [b2393] or nupG [b2964] | -
Fructose-6-phosphate transport via phosphate antiport (periplasm) | D-Fructose 6-phosphate [periplasm] + 2 Phosphate [cytosol] => D-Fructose 6-phosphate [cytosol] + 2 Phosphate [periplasm] | several | - | uhpT [b3666] | -
Fructoselysine transport via proton symport (periplasm) | Fructoselysine [periplasm] + H+ [periplasm] => Fructoselysine [cytosol] + H+ [cytosol] | several | - | frlA [b3370] | -
D-fructuronate transport via proton symport, reversible (periplasm) | D-Fructuronate [periplasm] + H+ [periplasm] <=> D-Fructuronate [cytosol] + H+ [cytosol] | several | - | gntP [b4321] | -
Fumarate transport via proton symport (2 H) (periplasm) | Fumarate [periplasm] + 2 H+ [periplasm] => Fumarate [cytosol] + 2 H+ [cytosol] | several | - | dctA [b3528] | -
Fumarate transport via proton symport (3 H) (periplasm) | Fumarate [periplasm] + 3 H+ [periplasm] => Fumarate [cytosol] + 3 H+ [cytosol] | several | - | dcuC [b0621] or dcuB [b4123] or dcuA [b4138] | -
Glucose-6-phosphate transport via phosphate antiport (periplasm) | D-Glucose 6-phosphate [periplasm] + 2 Phosphate [cytosol] => D-Glucose 6-phosphate [cytosol] + 2 Phosphate [periplasm] | several | - | uhpT [b3666] | -
D-gluconate transport via proton symport, reversible (periplasm) | D-Gluconate [periplasm] + H+ [periplasm] <=> D-Gluconate [cytosol] + H+ [cytosol] | several | - | gntT [b3415] or idnT [b4265] or gntP [b4321] or gntU [b4476] | -
L-galactonate transport via proton symport (periplasm) | L-Galactonate [periplasm] + H+ [periplasm] => L-Galactonate [cytosol] + H+ [cytosol] | several | - | lgoT [b4356] | -
D-galactarte transport via proton symport, reversible (periplasm) | D-Galactarate [periplasm] + H+ [periplasm] <=> D-Galactarate [cytosol] + H+ [cytosol] | several | - | gudP [b2789] or garP [b3127] | -
D-glucarate transport via proton symport, reversible (periplasm) | D-Glucarate [periplasm] + H+ [periplasm] <=> D-Glucarate [cytosol] + H+ [cytosol] | several | - | gudP [b2789] or garP [b3127] | -
D-glucose transport via ABC system (periplasm) | ATP C10H12N5O13P3 [cytosol] + D-Glucose [periplasm] + H2O [cytosol] => ADP C10H12N5O10P2 [cytosol] + D-Glucose [cytosol] + H+ [cytosol] + Phosphate [cytosol] | several | 3.6.3.17 | mglC [b2148] and mglA [b2149] and mglB [b2150] | -
D-glucose transport via PEP:Pyr PTS (periplasm) | D-Glucose [periplasm] + Phosphoenolpyruvate [cytosol] => D-Glucose 6-phosphate [cytosol] + Pyruvate [cytosol] | several | - | (ptsG [b1101] and ptsH [b2415] and ptsI [b2416] and crr [b2417]) or (malX [b1621] and ptsH [b2415] and ptsI [b2416] and crr [b2417]) or (manX [b1817] and manY [b1818] and manZ [b1819] and ptsH [b2415] and ptsI [b2416]) | -
D-galactose transport via ABC system (periplasm) | ATP C10H12N5O13P3 [cytosol] + D-Galactose [periplasm] + H2O [cytosol] => ADP C10H12N5O10P2 [cytosol] + D-Galactose [cytosol] + H+ [cytosol] + Phosphate [cytosol] | several | 3.6.3.17 | (mglC [b2148] and mglA [b2149] and mglB [b2150]) or (ytfQ [b4227] and ytfT [b4230] and yjfF [b4231] and ytfR [b4485]) | -
D-Glucosamine 6-phosphate transport via phosphate antiport (periplasm) | D-Glucosamine 6-phosphate [periplasm] + 2 Phosphate [cytosol] => D-Glucosamine 6-phosphate [cytosol] + 2 Phosphate [periplasm] | several | - | uhpT [b3666] | -
L-glutamate transport via proton symport, reversible (periplasm) | L-Glutamate [periplasm] + H+ [periplasm] <=> L-Glutamate [cytosol] + H+ [cytosol] | several | - | gltP [b4077] | -
Glyceraldehyde facilitated diffusion (periplasm) | D-Glyceraldehyde [periplasm] <=> D-Glyceraldehyde [cytosol] | several | - | glpF [b3927] | -
Glycine betaine transport via proton symport (periplasm) | Glycine betaine [periplasm] + H+ [periplasm] => Glycine betaine [cytosol] + H+ [cytosol] | several | - | yeaV [b1801] or proP [b4111] | -
Glycerol-3-phosphate : phosphate antiporter (periplasm) | Glycerol 3-phosphate [periplasm] + Phosphate [cytosol] => Glycerol 3-phosphate [cytosol] + Phosphate [periplasm] | several | - | glpT [b2240] | -
D-glycerate transport via proton symport, reversible (periplasm) | (R)-Glycerate [periplasm] + H+ [periplasm] <=> (R)-Glycerate [cytosol] + H+ [cytosol] | several | - | gudP [b2789] or garP [b3127] | -
Guanine transport in via proton symport (periplasm) | Guanine [periplasm] + H+ [periplasm] => Guanine [cytosol] + H+ [cytosol] | several | - | xanP [b3654] | -
H2O transport via diffusion (periplasm) | H2O [periplasm] <=> H2O [cytosol] | several | - | aqpZ [b0875] (can also be spontaneous) | -
Glycolate transport via proton symport, reversible (periplasm) | Glycolate C2H3O3 [periplasm] + H+ [periplasm] <=> Glycolate C2H3O3 [cytosol] + H+ [cytosol] | several | - | glcA [b2975] or lldP [b3603] | -
Glycolate transport via sodium symport (periplasm) | Glycolate C2H3O3 [periplasm] + Sodium [periplasm] => Glycolate C2H3O3 [cytosol] + Sodium [cytosol] | several | - | actP [b4067] | -
Glycerol transport via channel (periplasm) | Glycerol [cytosol] <=> Glycerol [periplasm] | several | - | glpF [b3927] (can also be spontaneous) | -
Glycine transport in via proton symport (periplasm) | Glycine [periplasm] + H+ [periplasm] => Glycine [cytosol] + H+ [cytosol] | several | - | yeaV [b1801] or cycA [b4208] | -
3-hydroxycinnamic acid transport via proton symport, reversible (periplasm) | 3-hydroxycinnamic acid [periplasm] + H+ [periplasm] <=> 3-hydroxycinnamic acid [cytosol] + H+ [cytosol] | several | - | mhpT [b0353] | -
Hexanoate transport via proton symport, reversible (periplasm) | H+ [periplasm] + Hexanoate (n-C6:0) [periplasm] <=> H+ [cytosol] + Hexanoate (n-C6:0) [cytosol] | several | - | atoE [b2223] | -
Enterochelin transport (secretion) | Enterochelin [cytosol] + H+ [periplasm] => Enterochelin [periplasm] + H+ [cytosol] | several | - | entS [b0591] | -
3-(3-hydroxyphenyl)propionate transport via proton symport, reversible (periplasm) | 3-(3-hydroxy-phenyl)propionate [periplasm] + H+ [periplasm] <=> 3-(3-hydroxy-phenyl)propionate [cytosol] + H+ [cytosol] | several | - | mhpT [b0353] | -
Reduced glutathione via ABC system (periplasm) | ATP C10H12N5O13P3 [cytosol] + Reduced glutathione [periplasm] + H2O [cytosol] => ADP C10H12N5O10P2 [cytosol] + Reduced glutathione [cytosol] + H+ [cytosol] + Phosphate [cytosol] | several | - | gsiA [b0829] and gsiB [b0830] and gsiC [b0831] and gsiD [b0832] | -
Isethionate transport via ABC system (periplasm) | ATP C10H12N5O13P3 [cytosol] + H2O [cytosol] + Isethionic acid [periplasm] => ADP C10H12N5O10P2 [cytosol] + H+ [cytosol] + Isethionic acid [cytosol] + Phosphate [cytosol] | several | - | (tauA [b0365] and tauB [b0366] and tauC [b0367]) or (ssuB [b0933] and ssuC [b0934] and ssuA [b0936]) | -
KDO(2)-lipid IV A transport via ABC system (periplasm) | ATP C10H12N5O13P3 [cytosol] + H2O [cytosol] + KDO(2)-lipid IV(A) [cytosol] => ADP C10H12N5O10P2 [cytosol] + H+ [cytosol] + KDO(2)-lipid IV(A) [periplasm] + Phosphate [cytosol] | several | - | msbA [b0914] | -
L-alanyl-D-glutamate transport in via proton symport (periplasm) | L-alanine-D-glutamate [periplasm] + H+ [periplasm] => L-alanine-D-glutamate [cytosol] + H+ [cytosol] | several | - | dtpD [b0709] or dtpA [b1634] or dtpB [b3496] or dtpC [b4130] | -
L-alanyl-L-glutamate transport in via proton symport (periplasm) | L-alanine-L-glutamate [periplasm] + H+ [periplasm] => L-alanine-L-glutamate [cytosol] + H+ [cytosol] | several | - | dtpD [b0709] or dtpA [b1634] or dtpB [b3496] or dtpC [b4130] | -
L-isoleucine reversible transport via proton symport (periplasm) | H+ [periplasm] + L-Isoleucine [periplasm] <=> H+ [cytosol] + L-Isoleucine [cytosol] | several | - | brnQ [b0401] | -
Indole transport via proton symport, reversible (periplasm) | H+ [periplasm] + Indole [periplasm] <=> H+ [cytosol] + Indole [cytosol] | several | - | mtr [b3161] | -
L-leucine reversible transport via proton symport (periplasm) | H+ [periplasm] + L-Leucine [periplasm] <=> H+ [cytosol] + L-Leucine [cytosol] | several | - | brnQ [b0401] | -
D-Malate transport via proton symport (2 H) (periplasm) | 2 H+ [periplasm] + D-Malate [periplasm] => 2 H+ [cytosol] + D-Malate [cytosol] | several | - | dctA [b3528] | -
Maltohexaose transport via ABC system (periplasm) | ATP C10H12N5O13P3 [cytosol] + H2O [cytosol] + Maltohexaose [periplasm] => ADP C10H12N5O10P2 [cytosol] + H+ [cytosol] + Maltohexaose [cytosol] + Phosphate [cytosol] | several | - | malG [b4032] and malF [b4033] and malE [b4034] and malK [b4035] | -
Maltopentaose transport via ABC system (periplasm) | ATP C10H12N5O13P3 [cytosol] + H2O [cytosol] + Maltopentaose [periplasm] => ADP C10H12N5O10P2 [cytosol] + H+ [cytosol] + Maltopentaose [cytosol] + Phosphate [cytosol] | several | - | malG [b4032] and malF [b4033] and malE [b4034] and malK [b4035] | -
Methanol reversible transport via diffusion (periplasm) | Methanol [periplasm] <=> Methanol [cytosol] | several | - | none (spontaneous) | -
Maltotriose transport via ABC system (periplasm) | ATP C10H12N5O13P3 [cytosol] + H2O [cytosol] + Maltotriose C18H32O16 [periplasm] => ADP C10H12N5O10P2 [cytosol] + H+ [cytosol] + Maltotriose C18H32O16 [cytosol] + Phosphate [cytosol] | several | 3.6.3 | malG [b4032] and malF [b4033] and malE [b4034] and malK [b4035] | -
Maltotetraose transport via ABC system (periplasm) | ATP C10H12N5O13P3 [cytosol] + H2O [cytosol] + Maltotetraose [periplasm] => ADP C10H12N5O10P2 [cytosol] + H+ [cytosol] + Maltotetraose [cytosol] + Phosphate [cytosol] | several | 3.6.3 | malG [b4032] and malF [b4033] and malE [b4034] and malK [b4035] | -
Maltose transport via ABC system (periplasm) | ATP C10H12N5O13P3 [cytosol] + H2O [cytosol] + Maltose C12H22O11 [periplasm] => ADP C10H12N5O10P2 [cytosol] + H+ [cytosol] + Maltose C12H22O11 [cytosol] + Phosphate [cytosol] | several | 3.6.3.19 | malG [b4032] and malF [b4033] and malE [b4034] and malK [b4035] | -
D-methionine transport via ABC system (periplasm) | ATP C10H12N5O13P3 [cytosol] + H2O [cytosol] + D-Methionine [periplasm] => ADP C10H12N5O10P2 [cytosol] + H+ [cytosol] + D-Methionine [cytosol] + Phosphate [cytosol] | several | - | metQ [b0197] and metI [b0198] and metN [b0199] | -
Malate transport via proton symport (2 H) (periplasm) | 2 H+ [periplasm] + L-Malate [periplasm] => 2 H+ [cytosol] + L-Malate [cytosol] | several | - | dctA [b3528] | -
Malate transport via proton symport (3 H) (periplasm) | 3 H+ [periplasm] + L-Malate [periplasm] => 3 H+ [cytosol] + L-Malate [cytosol] | several | - | dcuB [b4123] or dcuA [b4138] | -
Mannose-6-phosphate transport via phosphate antiport (periplasm) | D-Mannose 6-phosphate [periplasm] + 2 Phosphate [cytosol] => D-Mannose 6-phosphate [cytosol] + 2 Phosphate [periplasm] | several | - | uhpT [b3666] | -
L-methionine transport via ABC system (periplasm) | ATP C10H12N5O13P3 [cytosol] + H2O [cytosol] + L-Methionine [periplasm] => ADP C10H12N5O10P2 [cytosol] + H+ [cytosol] + L-Methionine [cytosol] + Phosphate [cytosol] | several | - | metQ [b0197] and metI [b0198] and metN [b0199] | -
S-methylmethionine permease (periplasm) | H+ [periplasm] + S-Methyl-L-methionine [periplasm] => H+ [cytosol] + S-Methyl-L-methionine [cytosol] | several | - | mmuP [b0260] | -
Orotate transport via proton symport (2 H) (periplasm) | 2 H+ [periplasm] + Orotate C5H3N2O4 [periplasm] => 2 H+ [cytosol] + Orotate C5H3N2O4 [cytosol] | several | - | dctA [b3528] | -
Phosphatidate transport via ABC system (n-C12:0, periplasm) | ATP C10H12N5O13P3 [cytosol] + H2O [cytosol] + 1,2-didodecanoyl-sn-glycerol 3-phosphate [cytosol] => ADP C10H12N5O10P2 [cytosol] + H+ [cytosol] + 1,2-didodecanoyl-sn-glycerol 3-phosphate [periplasm] + Phosphate [cytosol] | several | - | msbA [b0914] | -
Phosphatidate transport via ABC system (n-C14:0, periplasm) | ATP C10H12N5O13P3 [cytosol] + H2O [cytosol] + 1,2-ditetradecanoyl-sn-glycerol 3-phosphate [cytosol] => ADP C10H12N5O10P2 [cytosol] + H+ [cytosol] + 1,2-ditetradecanoyl-sn-glycerol 3-phosphate [periplasm] + Phosphate [cytosol] | several | - | msbA [b0914] | -
Phosphatidate transport via ABC system (n-C14:1, periplasm) | ATP C10H12N5O13P3 [cytosol] + H2O [cytosol] + 1,2-ditetradec-7-enoyl-sn-glycerol 3-phosphate [cytosol] => ADP C10H12N5O10P2 [cytosol] + H+ [cytosol] + 1,2-ditetradec-7-enoyl-sn-glycerol 3-phosphate [periplasm] + Phosphate [cytosol] | several | - | msbA [b0914] | -
Phosphatidate transport via ABC system (n-C16:0, periplasm) | ATP C10H12N5O13P3 [cytosol] + H2O [cytosol] + 1,2-dihexadecanoyl-sn-glycerol 3-phosphate [cytosol] => ADP C10H12N5O10P2 [cytosol] + H+ [cytosol] + 1,2-dihexadecanoyl-sn-glycerol 3-phosphate [periplasm] + Phosphate [cytosol] | several | - | msbA [b0914] | -
Phosphatidate transport via ABC system (n-C16:1, periplasm) | ATP C10H12N5O13P3 [cytosol] + H2O [cytosol] + 1,2-dihexadec-9-enoyl-sn-glycerol 3-phosphate [cytosol] => ADP C10H12N5O10P2 [cytosol] + H+ [cytosol] + 1,2-dihexadec-9-enoyl-sn-glycerol 3-phosphate [periplasm] + Phosphate [cytosol] | several | - | msbA [b0914] | -
Phosphatidate transport via ABC system (n-C18:0, periplasm) | ATP C10H12N5O13P3 [cytosol] + H2O [cytosol] + 1,2-dioctadecanoyl-sn-glycerol 3-phosphate [cytosol] => ADP C10H12N5O10P2 [cytosol] + H+ [cytosol] + 1,2-dioctadecanoyl-sn-glycerol 3-phosphate [periplasm] + Phosphate [cytosol] | several | - | msbA [b0914] | -
Phosphatidate transport via ABC system (n-C18:1, periplasm) | ATP C10H12N5O13P3 [cytosol] + H2O [cytosol] + 1,2-dioctadec-11-enoyl-sn-glycerol 3-phosphate [cytosol] => ADP C10H12N5O10P2 [cytosol] + H+ [cytosol] + 1,2-dioctadec-11-enoyl-sn-glycerol 3-phosphate [periplasm] + Phosphate [cytosol] | several | - | msbA [b0914] | -
Phosphatidylethanolamine transport via ABC system (n-C12:0, periplasm) | ATP C10H12N5O13P3 [cytosol] + H2O [cytosol] + Phosphatidylethanolamine (didodecanoyl, n-C12:0) [cytosol] => ADP C10H12N5O10P2 [cytosol] + H+ [cytosol] + Phosphatidylethanolamine (didodecanoyl, n-C12:0) [periplasm] + Phosphate [cytosol] | several | - | msbA [b0914] | -
Phosphatidylethanolamine transport via ABC system (n-C14:0, periplasm) | ATP C10H12N5O13P3 [cytosol] + H2O [cytosol] + Phosphatidylethanolamine (ditetradecanoyl, n-C14:0) [cytosol] => ADP C10H12N5O10P2 [cytosol] + H+ [cytosol] + Phosphatidylethanolamine (ditetradecanoyl, n-C14:0) [periplasm] + Phosphate [cytosol] | several | - | msbA [b0914] | -
Phosphatidylethanolamine transport via ABC system (n-C14:1, periplasm) | ATP C10H12N5O13P3 [cytosol] + H2O [cytosol] + Phosphatidylethanolamine (ditetradec-7-enoyl, n-C14:1) [cytosol] => ADP C10H12N5O10P2 [cytosol] + H+ [cytosol] + Phosphatidylethanolamine (ditetradec-7-enoyl, n-C14:1) [periplasm] + Phosphate [cytosol] | several | - | msbA [b0914] | -
Phosphatidylglycerol transport via ABC system (n-C12:0, periplasm) | ATP C10H12N5O13P3 [cytosol] + H2O [cytosol] + Phosphatidylglycerol (didodecanoyl, n-C12:0) [cytosol] => ADP C10H12N5O10P2 [cytosol] + H+ [cytosol] + Phosphatidylglycerol (didodecanoyl, n-C12:0) [periplasm] + Phosphate [cytosol] | several | - | msbA [b0914] | -
Phosphatidylglycerol transport via ABC system (n-C14:0, periplasm) | ATP C10H12N5O13P3 [cytosol] + H2O [cytosol] + Phosphatidylglycerol (ditetradecanoyl, n-C14:0) [cytosol] => ADP C10H12N5O10P2 [cytosol] + H+ [cytosol] + Phosphatidylglycerol (ditetradecanoyl, n-C14:0) [periplasm] + Phosphate [cytosol] | several | - | msbA [b0914] | -
Phosphatidylglycerol transport via ABC system (n-C14:1, periplasm) | ATP C10H12N5O13P3 [cytosol] + H2O [cytosol] + Phosphatidylglycerol (ditetradec-7-enoyl, n-C14:1) [cytosol] => ADP C10H12N5O10P2 [cytosol] + H+ [cytosol] + Phosphatidylglycerol (ditetradec-7-enoyl, n-C14:1) [periplasm] + Phosphate [cytosol] | several | - | msbA [b0914] | -
Phosphatidylglycerol transport via ABC system (n-C16:0, periplasm) | ATP C10H12N5O13P3 [cytosol] + H2O [cytosol] + Phosphatidylglycerol (dihexadecanoyl, n-C16:0) [cytosol] => ADP C10H12N5O10P2 [cytosol] + H+ [cytosol] + Phosphatidylglycerol (dihexadecanoyl, n-C16:0) [periplasm] + Phosphate [cytosol] | several | - | msbA [b0914] | -
Phosphatidylglycerol transport via ABC system (n-C16:1, periplasm) | ATP C10H12N5O13P3 [cytosol] + H2O [cytosol] + Phosphatidylglycerol (dihexadec-9-enoyl, n-C16:1) [cytosol] => ADP C10H12N5O10P2 [cytosol] + H+ [cytosol] + Phosphatidylglycerol (dihexadec-9-enoyl, n-C16:1) [periplasm] + Phosphate [cytosol] | several | - | msbA [b0914] | -
Phosphatidylethanolamine transport via ABC system (n-C16:0, periplasm) | ATP C10H12N5O13P3 [cytosol] + H2O [cytosol] + Phosphatidylethanolamine (dihexadecanoyl, n-C16:0) [cytosol] => ADP C10H12N5O10P2 [cytosol] + H+ [cytosol] + Phosphatidylethanolamine (dihexadecanoyl, n-C16:0) [periplasm] + Phosphate [cytosol] | several | - | msbA [b0914] | -
Phosphatidylethanolamine transport via ABC system (n-C16:1, periplasm) | ATP C10H12N5O13P3 [cytosol] + H2O [cytosol] + Phosphatidylethanolamine (dihexadec-9enoyl, n-C16:1) [cytosol] => ADP C10H12N5O10P2 [cytosol] + H+ [cytosol] + Phosphatidylethanolamine (dihexadec-9enoyl, n-C16:1) [periplasm] + Phosphate [cytosol] | several | - | msbA [b0914] | -
Phosphatidylglycerol transport via ABC system (n-C18:0, periplasm) | ATP C10H12N5O13P3 [cytosol] + H2O [cytosol] + Phosphatidylglycerol (dioctadecanoyl, n-C18:0) [cytosol] => ADP C10H12N5O10P2 [cytosol] + H+ [cytosol] + Phosphatidylglycerol (dioctadecanoyl, n-C18:0) [periplasm] + Phosphate [cytosol] | several | - | msbA [b0914] | -
Phosphatidylglycerol transport via ABC system (n-C18:1, periplasm) | ATP C10H12N5O13P3 [cytosol] + H2O [cytosol] + Phosphatidylglycerol (dioctadec-11-enoyl, n-C18:1) [cytosol] => ADP C10H12N5O10P2 [cytosol] + H+ [cytosol] + Phosphatidylglycerol (dioctadec-11-enoyl, n-C18:1) [periplasm] + Phosphate [cytosol] | several | - | msbA [b0914] | -
Phosphatidylethanolamine transport via ABC system (n-C18:0, periplasm) | ATP C10H12N5O13P3 [cytosol] + H2O [cytosol] + Phosphatidylethanolamine (dioctadecanoyl, n-C18:0) [cytosol] => ADP C10H12N5O10P2 [cytosol] + H+ [cytosol] + Phosphatidylethanolamine (dioctadecanoyl, n-C18:0) [periplasm] + Phosphate [cytosol] | several | - | msbA [b0914] | -
Phosphatidylethanolamine transport via ABC system (n-C18:1, periplasm) | ATP C10H12N5O13P3 [cytosol] + H2O [cytosol] + Phosphatidylethanolamine (dioctadec-11-enoyl, n-C18:1) [cytosol] => ADP C10H12N5O10P2 [cytosol] + H+ [cytosol] + Phosphatidylethanolamine (dioctadec-11-enoyl, n-C18:1) [periplasm] + Phosphate [cytosol] | several | - | msbA [b0914] | -
Phosphatidylglycerophosphate transport via ABC system (n-C12:0, periplasm) | ATP C10H12N5O13P3 [cytosol] + H2O [cytosol] + Phosphatidylglycerophosphate (didodecanoyl, n-C12:0) [cytosol] => ADP C10H12N5O10P2 [cytosol] + H+ [cytosol] + Phosphatidylglycerophosphate (didodecanoyl, n-C12:0) [periplasm] + Phosphate [cytosol] | several | - | msbA [b0914] | -
Phosphatidylglycerophosphate transport via ABC system (n-C14:0, periplasm) | ATP C10H12N5O13P3 [cytosol] + H2O [cytosol] + Phosphatidylglycerophosphate (ditetradecanoyl, n-C14:0) [cytosol] => ADP C10H12N5O10P2 [cytosol] + H+ [cytosol] + Phosphatidylglycerophosphate (ditetradecanoyl, n-C14:0) [periplasm] + Phosphate [cytosol] | several | - | msbA [b0914] | -
Phosphatidylglycerophosphate transport via ABC system (n-C14:1, periplasm) | ATP C10H12N5O13P3 [cytosol] + H2O [cytosol] + Phosphatidylglycerophosphate (ditetradec-7-enoyl, n-C14:1) [cytosol] => ADP C10H12N5O10P2 [cytosol] + H+ [cytosol] + Phosphatidylglycerophosphate (ditetradec-7-enoyl, n-C14:1) [periplasm] + Phosphate [cytosol] | several | - | msbA [b0914] | -
Phosphatidylglycerophosphate transport via ABC system (n-C16:0, periplasm) | ATP C10H12N5O13P3 [cytosol] + H2O [cytosol] + Phosphatidylglycerophosphate (dihexadecanoyl, n-C16:0) [cytosol] => ADP C10H12N5O10P2 [cytosol] + H+ [cytosol] + Phosphatidylglycerophosphate (dihexadecanoyl, n-C16:0) [periplasm] + Phosphate [cytosol] | several | - | msbA [b0914] | -
Phosphatidylglycerophosphate transport via ABC system (n-C16:1, periplasm) | ATP C10H12N5O13P3 [cytosol] + H2O [cytosol] + Phosphatidylglycerophosphate (dihexadec-9-enoyl, n-C16:1) [cytosol] => ADP C10H12N5O10P2 [cytosol] + H+ [cytosol] + Phosphatidylglycerophosphate (dihexadec-9-enoyl, n-C16:1) [periplasm] + Phosphate [cytosol] | several | - | msbA [b0914] | -
Phosphatidylglycerophosphate transport via ABC system (n-C18:0, periplasm) | ATP C10H12N5O13P3 [cytosol] + H2O [cytosol] + Phosphatidylglycerophosphate (dioctadecanoyl, n-C18:0) [cytosol] => ADP C10H12N5O10P2 [cytosol] + H+ [cytosol] + Phosphatidylglycerophosphate (dioctadecanoyl, n-C18:0) [periplasm] + Phosphate [cytosol] | several | - | msbA [b0914] | -
Phosphatidylglycerophosphate transport via ABC system (n-C18:1, periplasm) | ATP C10H12N5O13P3 [cytosol] + H2O [cytosol] + Phosphatidylglycerophosphate (dioctadec-11-enoyl, n-C18:1) [cytosol] => ADP C10H12N5O10P2 [cytosol] + H+ [cytosol] + Phosphatidylglycerophosphate (dioctadec-11-enoyl, n-C18:1) [periplasm] + Phosphate [cytosol] | several | - | msbA [b0914] | -
Protoheme transport via ABC system (periplasm) | ATP C10H12N5O13P3 [cytosol] + H2O [cytosol] + Protoheme C34H30FeN4O4 [cytosol] => ADP C10H12N5O10P2 [cytosol] + H+ [cytosol] + Protoheme C34H30FeN4O4 [periplasm] + Phosphate [cytosol] | several | 3.6.3.41 | ccmE [b2197] and ccmD [b2198] and ccmC [b2199] and ccmB [b2200] and ccmA [b2201] | -
L-lysine transport in via proton symport (periplasm) | H+ [periplasm] + L-Lysine [periplasm] => H+ [cytosol] + L-Lysine [cytosol] | several | - | lysP [b2156] | -
L-phenylalanine reversible transport via proton symport (periplasm) | H+ [periplasm] + L-Phenylalanine [periplasm] <=> H+ [cytosol] + L-Phenylalanine [cytosol] | several | - | aroP [b0112] or pheP [b0576] or yddG [b1473] | -
Pantothenate sodium symporter (periplasm) | Sodium [periplasm] + (R)-Pantothenate [periplasm] => Sodium [cytosol] + (R)-Pantothenate [cytosol] | several | - | panF [b3258] | -
Na+/Propionate symporter (periplasm) | Sodium [periplasm] + Propionate (n-C3:0) [periplasm] => Sodium [cytosol] + Propionate (n-C3:0) [cytosol] | several | - | putP [b1015] | -
3-phenylpropionate transport via proton symport, reversible (periplasm) | H+ [periplasm] + Phenylpropanoate [periplasm] <=> H+ [cytosol] + Phenylpropanoate [cytosol] | several | - | hcaT [b2536] | -
L-Prolinylglycine (Pro-Gly) transport via ABC system (periplasm) | ATP C10H12N5O13P3 [cytosol] + H2O [cytosol] + L-Prolinylglycine [periplasm] => ADP C10H12N5O10P2 [cytosol] + H+ [cytosol] + Phosphate [cytosol] + L-Prolinylglycine [cytosol] | several | - | dppF [b3540] and dppD [b3541] and dppC [b3542] and dppB [b3543] and dppA [b3544] | -
Na+/Proline-L symporter (periplasm) | Sodium [periplasm] + L-Proline [periplasm] => Sodium [cytosol] + L-Proline [cytosol] | several | - | putP [b1015] | -
Psicoselysine transport via proton symport (periplasm) | H+ [periplasm] + Psicoselysine [periplasm] => H+ [cytosol] + Psicoselysine [cytosol] | several | - | frlA [b3370] | -
L-serine reversible transport via proton symport (periplasm) | H+ [periplasm] + L-Serine [periplasm] <=> H+ [cytosol] + L-Serine [cytosol] | several | - | sdaC [b2796] or tdcC [b3116] | -
L-serine via sodium symport (periplasm) | Sodium [periplasm] + L-Serine [periplasm] => Sodium [cytosol] + L-Serine [cytosol] | several | - | sstT [b3089] | -
Putrescine transport in via proton symport | H+ [periplasm] + Putrescine [periplasm] => H+ [cytosol] + Putrescine [cytosol] | several | - | potE [b0692] or puuP [b1296] | -
Shikimate transport in via proton symport (periplasm) | H+ [periplasm] + Shikimate [periplasm] => H+ [cytosol] + Shikimate [cytosol] | several | - | shiA [b1981] | -
L-threonine reversible transport via proton symport (periplasm) | H+ [periplasm] + L-Threonine [periplasm] <=> H+ [cytosol] + L-Threonine [cytosol] | several | - | tdcC [b3116] | -
L-threonine  via sodium symport (periplasm) | Sodium [periplasm] + L-Threonine [periplasm] => Sodium [cytosol] + L-Threonine [cytosol] | several | - | sstT [b3089] | -
D-tartrate transport via proton symport (3 H) (periplasm) | 3 H+ [periplasm] + D-tartrate [periplasm] => 3 H+ [cytosol] + D-tartrate [cytosol] | several | - | dcuB [b4123] | -
Taurine transport via ABC system (periplasm) | ATP C10H12N5O13P3 [cytosol] + H2O [cytosol] + Taurine C2H7NO3S [periplasm] => ADP C10H12N5O10P2 [cytosol] + H+ [cytosol] + Phosphate [cytosol] + Taurine C2H7NO3S [cytosol] | several | 3.6.3.36 | tauA [b0365] and tauB [b0366] and tauC [b0367] | -
Thymidine transport in via proton symport (periplasm) | H+ [periplasm] + Thymidine C10H14N2O5 [periplasm] => H+ [cytosol] + Thymidine C10H14N2O5 [cytosol] | several | - | nupC [b2393] or nupG [b2964] | -
L-tryptophan reversible transport via proton symport (periplasm) | H+ [periplasm] + L-Tryptophan [periplasm] <=> H+ [cytosol] + L-Tryptophan [cytosol] | several | - | aroP [b0112] or yddG [b1473] or mtr [b3161] or tnaB [b3709] | -
L-tyrosine reversible transport via proton symport (periplasm) | H+ [periplasm] + L-Tyrosine [periplasm] <=> H+ [cytosol] + L-Tyrosine [cytosol] | several | - | aroP [b0112] or pheP [b0576] or yddG [b1473] or tyrP [b1907] | -
Uridine transport in via proton symport (periplasm) | H+ [periplasm] + Uridine [periplasm] => H+ [cytosol] + Uridine [cytosol] | several | - | nupC [b2393] or nupG [b2964] | -
L-valine reversible transport via proton symport (periplasm) | H+ [periplasm] + L-Valine [periplasm] <=> H+ [cytosol] + L-Valine [cytosol] | several | - | brnQ [b0401] or (ygaZ [b2682] and ygaH [b2683]) | -
Xanthine transport in via proton symport (periplasm) | H+ [periplasm] + Xanthine [periplasm] => H+ [cytosol] + Xanthine [cytosol] | several | - | xanQ [b2882] or xanP [b3654] | -
D-ribose transport via ABC system (periplasm) | ATP C10H12N5O13P3 [cytosol] + H2O [cytosol] + D-Ribose [periplasm] => ADP C10H12N5O10P2 [cytosol] + H+ [cytosol] + Phosphate [cytosol] + D-Ribose [cytosol] | several | 3.6.3.17 | (alsC [b4086] and alsA [b4087] and alsB [b4088]) or (rbsD [b3748] and rbsA [b3749] and rbsC [b3750] and rbsB [b3751]) or (ytfQ [b4227] and ytfT [b4230] and yjfF [b4231] and ytfR [b4485]) | -
L-xylulose transport in via proton symport (periplasm) | H+ [periplasm] + L-Xylulose [periplasm] => H+ [cytosol] + L-Xylulose [cytosol] | several | - | yiaM [b3577] and yiaN [b3578] and yiaO [b3579] | -
D-xylose transport via ABC system (periplasm) | ATP C10H12N5O13P3 [cytosol] + H2O [cytosol] + D-Xylose [periplasm] => ADP C10H12N5O10P2 [cytosol] + H+ [cytosol] + Phosphate [cytosol] + D-Xylose [cytosol] | several | - | xylF [b3566] and xylG [b3567] and xylH [b3568] | -
D-xylose transport in via proton symport (periplasm) | H+ [periplasm] + D-Xylose [periplasm] => H+ [cytosol] + D-Xylose [cytosol] | several | - | xylE [b4031] | -
Urea transport via facilitate diffusion (periplasm) | Urea CH4N2O [periplasm] <=> Urea CH4N2O [cytosol] | several | - | glpF [b3927] | -
Citrate transport via succinate antiport (periplasm) | Citrate [periplasm] + Succinate [cytosol] => Citrate [cytosol] + Succinate [periplasm] | several | - | citT [b0612] | -
Succinate transport via proton symport (2 H) (periplasm) | 2 H+ [periplasm] + Succinate [periplasm] => 2 H+ [cytosol] + Succinate [cytosol] | several | - | dctA [b3528] | -
Succinate:aspartate antiporter (periplasm) | L-Aspartate [periplasm] + Succinate [cytosol] => L-Aspartate [cytosol] + Succinate [periplasm] | several | - | dcuC [b0621] or dcuB [b4123] or dcuA [b4138] | - Closed in the default model.
Succintate transport via proton symport (3 H) (periplasm) | 3 H+ [periplasm] + Succinate [periplasm] => 3 H+ [cytosol] + Succinate [cytosol] | several | - | dcuB [b4123] or dcuA [b4138] | -
Succinate:fumarate antiporter (periplasm) | Fumarate [periplasm] + Succinate [cytosol] => Fumarate [cytosol] + Succinate [periplasm] | several | - | dcuC [b0621] or dcuB [b4123] or dcuA [b4138] | - Closed in the default model.
Tartrate/succinate antiporter (periplasm) | Succinate [cytosol] + L-tartrate [periplasm] <=> Succinate [periplasm] + L-tartrate [cytosol] | several | - | ttdT [b3063] | -
Succinate:malate antiporter (periplasm) | L-Malate [periplasm] + Succinate [cytosol] => L-Malate [cytosol] + Succinate [periplasm] | several | - | dcuC [b0621] or dcuB [b4123] or dcuA [b4138] | - Closed in the default model.
Succinate:D-tartrate antiporter (periplasm) | Succinate [cytosol] + D-tartrate [periplasm] => Succinate [periplasm] + D-tartrate [cytosol] | several | - | dcuB [b4123] | - Closed in the default model.
Formate transport via proton symport (uptake only, periplasm) | Formate [periplasm] + H+ [periplasm] => Formate [cytosol] + H+ [cytosol] | several | - | focA [b0904] or focB [b2492] | -
Formate transport via diffusion (cytoplasm to periplasm) | Formate [cytosol] => Formate [periplasm] | several | - | focA [b0904] or focB [b2492] | -
Lactose transport via proton aniport (periplasm) | H+ [periplasm] + Lactose C12H22O11 [cytosol] => H+ [cytosol] + Lactose C12H22O11 [periplasm] | several | - | setA [b0070] or ydeA [b1528] or setB [b2170] | -
Lactose transport via proton symport (periplasm) | H+ [periplasm] + Lactose C12H22O11 [periplasm] <=> H+ [cytosol] + Lactose C12H22O11 [cytosol] | several | - | lacY [b0343] | -

Genes: malG, malF, malE, malK, atoE, eamA, eamB, actP, ddpF, ddpD, ddpC, ddpB, ddpA, dppF, dppD, dppC, dppB, dppA, xanP, adeP, nupC, nupG, allW, alsC, alsA, alsB, ansP, arsB, dctA, dcuB, dcuA, gltP, btuF, btuD, btuC, tauA, tauB, tauC, ssuB, ssuC, ssuA, betT, yeaV, cadB, citT, fhuC, fhuD, fhuB, caiT, cycA, ydgI, uhpT, focA, focB, frlA, gntP, dcuC, gntT, idnT, gntU, lgoT, gudP, garP, mglC, mglA, mglB, ptsG, ptsH, ptsI, crr, malX, manX, manY, manZ, ytfQ, ytfT, yjfF, ytfR, glpF, proP, glpT, aqpZ, glcA, lldP, mhpT, entS, gsiA, gsiB, gsiC, gsiD, msbA, dtpD, dtpA, dtpB, dtpC, brnQ, mtr, setA, ydeA, setB, lacY, metQ, metI, metN, mmuP, ccmE, ccmD, ccmC, ccmB, ccmA, lysP, aroP, pheP, yddG, panF, putP, hcaT, potE, sdaC, tdcC, sstT, puuP, shiA, ttdT, tnaB, tyrP, ygaZ, ygaH, xanQ, rbsD, rbsA, rbsC, rbsB, yiaM, yiaN, yiaO, xylF, xylG, xylH, xylE

Subsystem: Transport, Inner Membrane